SRR9205936.asm1 (Gibbons-Lab/2021_microbiome_course_data): Phenylalanine, tyrosine and tryptophan biosynthesis
Organism: an organism or community that the file does not name
3 reactions and 2 genes.
The model file names no subsystems; reactions are grouped by the subsystem or pathway that their identifiers have in BiGG, VMH, KEGG or MetaCyc, so a group may be only a fragment of its pathway.

1. Anthranilate synthase 2 (ANS2), EC 4.1.3.27
   Chorismate + Ammonium => Anthranilate + H2O + H+ + Pyruvate  (cytosol)
   Genes: k141_68_17 or k141_68_18 or (k141_68_17 and k141_68_18)

2. QSDH
   Pyrroloquinoline-quinone + Shikimate <=> 3-Dehydroshikimate + Reduced pyrroloquinoline-quinone  (cytosol)

3. SKDH_1
   3-Dehydroshikimate + H+ + NADH => NAD+ + Shikimate  (cytosol)

Genes: k141_68_17, k141_68_18